Pentose and glucuronate interconversions in Escherichia coli 199900 1
Subsystem of AGORA2 Escherichia coli 199900 1, a genome-scale metabolic model of Escherichia coli 199900 1, version 2.01. It holds 30 reactions and 52 genes.

1. 2-dehydro-3-deoxy-D-pentonate aldolase (2DDPENGAL)
   2-Dehydro-3-deoxy-L-pentonate <-> glycolaldehyde + Pyruvate  (cytosol)
   Genes: WP_001198699.1

2. 2-Dehydro-3-deoxy-D-fuconate glycolaldehyde (DHDOFGA)
   2-Dehydro-3-deoxy-D-fuconate <-> (R)-lactaldehyde + Pyruvate  (cytosol)
   Genes: WP_001198699.1

3. lacaldehyde reductase (R-propane-1,2-diol forming) (LCARR), EC 1.1.1.77
   H+ + (R)-lactaldehyde + NADH <-> (R)-propane-1,2-diol + NAD+  (cytosol)
   Genes: WP_000013588.1 or EC1999001_RS08440

4. arabinose-5-phosphate isomerase (A5PISO), EC 5.3.1.13
   D-ribulose 5-phosphate(2-) <-> D-Arabinose 5-phosphate  (cytosol)
   Genes: EC1999001_RS06330 or EC1999001_RS08220

5. ATP:D-arabinose 5-phosphotransferase (ARABDPT)
   D-Arabinose + ATP <-> ADP + D-Arabinose 5-phosphate + H+  (cytosol)
   Genes: EC1999001_RS03750

6. altronate hydrolase (ALTRH), EC 4.2.1.7
   D-Altronate -> 2-Dehydro-3-deoxy-D-gluconate + H2O  (cytosol)
   Genes: EC1999001_RS06880 or WP_001474651.1

7. 2-dehydro-3-deoxygluconokinase (DDGLK), EC 2.7.1.178, 2.7.1.45
   2-Dehydro-3-deoxy-D-gluconate + ATP -> 2-Dehydro-3-deoxy-D-gluconate 6-phosphate + ADP + H+  (cytosol)
   Genes: EC1999001_RS04795

8. 2-deoxy-D-gluconate 3-dehydrogenase (DGC3D2)
   2-Dehydro-3-deoxy-D-gluconate + NAD+ <-> 2,5-Diketo-3-deoxy-D-gluconate + H+ + NADH  (cytosol)
   Genes: WP_000603509.1 or EC1999001_RS08225

9. L-arabinose isomerase (ARAI), EC 5.3.1.4
   L-arabinose <-> L-Ribulose  (cytosol)
   Genes: (EC1999001_RS21845 or WP_000151734.1) or (EC1999001_RS13600 or WP_001170675.1 or EC1999001_RS11625 or EC1999001_RS11560)

10. 2-deoxy-D-gluconate 3-dehydrogenase (DOGDH)
   2-Deoxy-D-gluconate + NAD+ <-> 3-Dehydro-2-deoxy-D-gluconate + H+ + NADH  (cytosol)
   Genes: EC1999001_RS08225 or WP_000603509.1

11. D ribose aldose ketose isomerase (DRIBI)
   D-ribose <-> D-ribulose  (cytosol)
   Genes: EC1999001_RS15150

12. L-Galactono-1,4-lactone:oxygen 3-oxidoreductase (GLACOR)
   L-Galactono-1,4-lactone + O2 <-> L-ascorbate + Hydrogen peroxide + H+  (cytosol)
   Genes: WP_000853959.1

13. D-Gluconate:NAD+ 5-oxidoreductase (GLCNOR)
   D-gluconate + NAD+ <-> 5-Dehydro-D-gluconate + H+ + NADH  (cytosol)
   Genes: WP_001739817.1

14. D-Galactono-1,4-lactone hydroxyacylhydrolase (GLHAH)
   gamma-D-Galactonolactone + H2O <-> D-Galactonate + H+  (cytosol)
   Genes: WP_000635545.1 or WP_001362006.1

15. ATP:D-galacturonate 1-phosphotransferase (GLRNTPT)
   ATP + D-Galacturonate <-> ADP + D-Galacturonate 1-phosphate  (cytosol)
   Genes: WP_001295424.1

16. glucuronate isomerase (D-glucuronate) (GUI1), EC 5.3.1.12
   D-glucuronate <-> D-Fructuronate  (cytosol)
   Genes: WP_001392695.1 or EC1999001_RS06875

17. Mannonate oxidoreductase (MANAO), EC 1.1.1.57
   D-Mannonate + NAD+ <-> D-Fructuronate + H+ + NADH  (cytosol)
   Genes: (WP_000527753.1 or EC1999001_RS00470 or WP_000848216.1 or EC1999001_RS13910) or WP_001739863.1

18. glucuronate isomerase (D-galacturonate) (GUI2), EC 5.3.1.12
   D-Galacturonate <-> D-Tagaturonate  (cytosol)
   Genes: EC1999001_RS06875 or WP_001392695.1

19. tagaturonate reductase (TAGURr), EC 1.1.1.58
   D-Altronate + NAD+ <-> H+ + NADH + D-Tagaturonate  (cytosol)
   Genes: EC1999001_RS14045

20. 3-keto-L-gulonate 6-phosphate decarboxylase (KG6PDC), EC 4.1.1.85
   3-keto-L-gulonate-6-phosphate + H+ -> CO2 + L-Xylulose 5-phosphate  (cytosol)
   Genes: EC1999001_RS01285

21. L-ribulose-5-phosphate 3-epimerase (RB5PE), EC 5.1.3.22, 5.-.-.-
   L-Ribulose 5-phosphate <-> L-Xylulose 5-phosphate  (cytosol)
   Genes: 1116130.3.3818_38.peg

22. D-mannonate hydrolyase (MNNH), EC 4.2.1.8
   D-Mannonate -> 2-Dehydro-3-deoxy-D-gluconate + H2O  (cytosol)
   Genes: WP_001739862.1 or EC1999001_RS00475

23. ATP:D-ribulose-5-phosphate 1-phosphotransferase (PRKIN), EC 2.7.1.19
   ATP + D-ribulose 5-phosphate(2-) <-> ADP + H+ + D-Ribulose 1,5-bisphosphate  (cytosol)
   Genes: WP_001274680.1 or EC1999001_RS00100

24. L-ribulose-phosphate 4-epimerase (RBP4E), EC 5.1.3.4
   L-Ribulose 5-phosphate <-> D-xylulose 5-phosphate(2-)  (cytosol)
   Genes: EC1999001_RS21850 or WP_000888642.1 or WP_000893122.1

25. Rhamnulokinase (RMK2), EC 2.7.1.5
   ATP + L-xylulose <-> ADP + H+ + L-Xylulose 1-phosphate  (cytosol)
   Genes: EC1999001_RS02760 or WP_001739745.1

26. UDP-glucose 4,6-hydro-lyase (UDP-4-dehydro-6-deoxy-D-glucose-forming) (UDPG46HL)
   UDPglucose <-> H2O + UDP-4-dehydro-6-deoxy-D-glucose  (cytosol)
   Genes: WP_001739862.1 or EC1999001_RS00475

27. UDPglucoseNAD+ oxidoreductase (UDPGDr), EC 1.1.1.22
   H2O + 2 NAD+ + UDPglucose <-> 3 H+ + 2 NADH + UDP-D-glucuronate  (cytosol)
   Genes: EC1999001_RS11610 or WP_001362999.1

28. xylose isomerase (XYLI1), EC 5.3.1.5
   aldehydo-D-xylose <-> D-xylulose  (cytosol)
   Genes: (EC1999001_RS04580 or WP_001739692.1 or WP_001149581.1 or WP_001739805.1) or (EC1999001_RS02120 or WP_000789985.1)

29. 3-Dehydro-L-gulonate:NAD+ 2-oxidoreductase (3DGUR), EC 1.1.1.130
   3-dehydro-L-gulonate + NADP+ <-> (4R,5S)-4,5,6-trihydroxy-2,3-dioxohexanoate + H+ + NADPH  (cytosol)
   Genes: (WP_001399489.1 or EC1999001_RS04535) or (WP_001399489.1 or EC1999001_RS04535)

30. 2,3 dioxo-L-gulonate reductase (DOGULNR), EC 1.1.1.-
   (4R,5S)-4,5,6-trihydroxy-2,3-dioxohexanoate + H+ + NADH -> 3-dehydro-L-gulonate + NAD+  (cytosol)
   Genes: (EC1999001_RS04535 or WP_001399489.1) or (EC1999001_RS04535 or WP_001399489.1)

Genes: WP_001198699.1, WP_001399489.1, EC1999001_RS04535, EC1999001_RS06330, EC1999001_RS08220, EC1999001_RS06880, WP_001474651.1, EC1999001_RS03750, EC1999001_RS21845, WP_000151734.1, EC1999001_RS13600, WP_001170675.1, EC1999001_RS11625, EC1999001_RS11560, EC1999001_RS04795, WP_000603509.1, EC1999001_RS08225, EC1999001_RS15150, WP_000853959.1, WP_001739817.1, WP_000635545.1, WP_001362006.1, WP_001295424.1, WP_001392695.1, EC1999001_RS06875, EC1999001_RS01285, WP_000013588.1, EC1999001_RS08440, WP_000527753.1, EC1999001_RS00470, WP_000848216.1, EC1999001_RS13910, WP_001739863.1, WP_001739862.1, EC1999001_RS00475, WP_001274680.1, EC1999001_RS00100, 1116130.3.3818_38.peg, EC1999001_RS21850, WP_000888642.1, WP_000893122.1, EC1999001_RS02760, WP_001739745.1, EC1999001_RS14045, EC1999001_RS11610, WP_001362999.1, EC1999001_RS04580, WP_001739692.1, WP_001149581.1, WP_001739805.1, EC1999001_RS02120, WP_000789985.1